One subsystem of AGORA 1.03 Butyricimonas synergistica DSM 23225, a genome-scale metabolic model of Butyricimonas synergistica DSM 23225: 3 reactions and 4 genes.

1. Acetyl Coenzyme A C-Acetyltransferase, EC 2.3.1.9
   2 Acetyl-CoA <=> Acetoacetyl-CoA + CoA  (cytosol)
   Genes: g.29568.CDS.1005 or g.29568.CDS.1005

2. Tryptophanase (L-tryptophan) irreversible
   H2O + L-tryptophan => Indole + Ammonium + pyruvate  (cytosol)
   Genes: g.29568.CDS.1480

3. tryptophan transaminase, EC 2.6.1.27
   2-Oxoglutarate + L-tryptophan <=> L-glutamate(1-) + Indolepyruvate  (cytosol)
   Genes: 1121129.3.peg.1294 or 1121129.3.peg.2531

Subsystem: Tryptophan metabolism